tRNA-uridine 2-thiolation and selenation (bacteria) in an organism or community that the file does not name
Subsystem of output_orthofinder_from_IAI1 (PaulineGHG/aucomana), a genome-scale metabolic model of an organism or community that the file does not name. It holds 3 reactions and 4 genes.

1. cysteine desulfurase (tRNA sulfurtransferase), PLP-dependent
   L-cysteine + an [L-cysteine desulfurase]-L-cysteine => L-alanine + an [L-cysteine desulfurase]-S-sulfanyl-L-cysteine  (cytosol)
   Genes: UTI89_C2852

2. fused 5-methylaminomethyl-2-thiouridine-forming enzyme methyltransferase; FAD-dependent demodification enzyme
   a 5-carboxymethylaminomethyl-2-thiouridine34 in tRNA + H2O + FAD + 2 H+ => a 5-(aminomethyl)-2-thiouridine34 in tRNA + glyoxylate + FADH2  (cytosol)
   Genes: UTI89_C2609

3. fused 5-methylaminomethyl-2-thiouridine-forming enzyme methyltransferase; FAD-dependent demodification enzyme
   S-adenosyl-L-methionine + a 5-(aminomethyl)-2-thiouridine34 in tRNA => S-adenosyl-L-homocysteine + a 5-[(methylamino)methyl]-2-thiouridine34 in tRNA + H+  (cytosol)
   Genes: (UTI89_C1262) or (UTI89_C2609) or (UTI89_C3733)

Genes: UTI89_C2852, UTI89_C1262, UTI89_C2609, UTI89_C3733